SRR9222356.asm1 (Gibbons-Lab/2021_microbiome_course_data): Secondary transporters
Organism: an organism or community that the file does not name
12 reactions and 14 genes.
The model file names no subsystems; reactions are grouped by the subsystem or pathway that their identifiers have in BiGG, VMH, KEGG or MetaCyc, so a group may be only a fragment of its pathway.

- 4-aminobenzoate-glutamate [extracellular space] + H+ [extracellular space] → 4-aminobenzoate-glutamate [cytosol] + H+ [cytosol]. ABG4t2, encoded by k79_119_206 or k79_98_14.
- Calcium [cytosol] + Sodium [extracellular space] ⇌ Calcium [extracellular space] + Sodium [cytosol]. CAt6, encoded by k79_26_3.
- Cellobiose [extracellular space] + H+ [extracellular space] → Cellobiose [cytosol] + H+ [cytosol]. CELBt2, encoded by k79_116_44.
- 2-Dehydro-3-deoxy-D-gluconate [extracellular space] + H+ [extracellular space] → 2-Dehydro-3-deoxy-D-gluconate [cytosol] + H+ [cytosol]. 2-dehydro-3-deoxy-D-gluconate transport via proton symport, reversible, encoded by k79_124_54.
- Beta D-Galactose [extracellular space] + H+ [extracellular space] → Beta D-Galactose [cytosol] + H+ [cytosol]. GALt2_3, encoded by k79_116_44.
- Alpha D-glucose [extracellular space] + H+ [extracellular space] → Alpha D-glucose [cytosol] + H+ [cytosol]. GLCAt2, encoded by k79_116_44.
- H+ [extracellular space] + L-Malate [cytosol] → H+ [cytosol] + L-Malate [extracellular space]. MALt3r, encoded by k79_121_20 or k79_53_11.
- H+ [extracellular space] + Sodium [extracellular space] → H+ [cytosol] + Sodium [cytosol]. NAt6, encoded by k79_115_32 or k79_119_169.
- H+ [extracellular space] + D-Sorbitol [extracellular space] → H+ [cytosol] + D-Sorbitol [cytosol]. D sorbitol transport in via proton symport, encoded by k79_116_44 or k79_65_56.
- Uracil [extracellular space] + Xanthine [extracellular space] → Uracil [cytosol] + Xanthine [cytosol]. XANt3, encoded by k79_26_8.
- L-Aspartate [extracellular space] + Sodium [extracellular space] → L-Aspartate [cytosol] + Sodium [cytosol]. Major Facilitator(MFS) TCDB:2.A.18.6.3, encoded by k79_115_23 or k79_32_57.
- Sodium [extracellular space] + Phosphate [extracellular space] → Sodium [cytosol] + Phosphate [cytosol]. Major Facilitator(MFS) TCDB:2.A.1.14.6, encoded by k79_56_33.